# RNA polymerase - Marinobacter nauticus VT8
KEGG pathway maq03020
Organism: Marinobacter nauticus VT8 (Prokaryotes > Bacteria > other Gammaproteobacteria > Marinobacter)
Genes are placed on KEGG's reference pathway by orthology. The organism may not use every step.
Class: Genetic Information Processing > Transcription

[Genes]
* Maqu_0712: DNA-directed RNA polymerase subunit beta [K03043; EC 2.7.7.6]
* Maqu_0713: DNA-directed RNA polymerase subunit beta' [K03046; EC 2.7.7.6]
* Maqu_0744: DNA-directed RNA polymerase subunit alpha [K03040; EC 2.7.7.6]
* Maqu_0635: DNA-directed RNA polymerase subunit omega [K03060; EC 2.7.7.6]
